Histidine metabolism in Saccharomyces cerevisiae S288C
Subsystem of Model Exported from COBRA Toolbox (hongzhonglu/yeast_GEM_multi_omics_analysis), a genome-scale metabolic model of Saccharomyces cerevisiae S288C. It holds 11 reactions and 8 genes.

1. ATP phosphoribosyltransferase (r_0225)
   ATP + PRPP -> 5-phosphoribosyl-ATP + diphosphate  (cytoplasm)
   Genes: HIS1 [YER055C]

2. phosphoribosyl-ATP pyrophosphatase (r_0910)
   5-phosphoribosyl-ATP + H2O -> 1-(5-phosphoribosyl)-5'-AMP + diphosphate + H+  (cytoplasm)
   Genes: HIS4 [YCL030C]

3. phosphoribosyl-AMP cyclohydrolase (r_0909)
   1-(5-phosphoribosyl)-5'-AMP + H2O -> 1-(5-phospho-D-ribosyl)-5-[(5-phospho-D-ribosylamino)methylideneamino]imidazole-4-carboxamide  (cytoplasm)
   Genes: HIS4 [YCL030C]

4. 1-(5-phosphoribosyl)-5-[(5-phosphoribosylamino)methylideneamino)imidazole-4-carboxamide isomerase (r_0007)
   1-(5-phospho-D-ribosyl)-5-[(5-phospho-D-ribosylamino)methylideneamino]imidazole-4-carboxamide -> 5-[(5-phospho-1-deoxy-D-ribulos-1-ylamino)methylideneamino]-1-(5-phospho-D-ribosyl)imidazole-4-carboxamide  (cytoplasm)
   Genes: HIS6 [YIL020C]

5. Imidazole-glycerol-3-phosphate synthase (r_0563)
   5-[(5-phospho-1-deoxy-D-ribulos-1-ylamino)methylideneamino]-1-(5-phospho-D-ribosyl)imidazole-4-carboxamide + L-glutamine -> AICAR + D-erythro-1-(imidazol-4-yl)glycerol 3-phosphate + H+ + L-glutamate  (cytoplasm)
   Genes: HIS7 [YBR248C]

6. imidazoleglycerol-phosphate dehydratase (r_0564)
   D-erythro-1-(imidazol-4-yl)glycerol 3-phosphate -> 3-(imidazol-4-yl)-2-oxopropyl dihydrogen phosphate + H2O  (cytoplasm)
   Genes: HIS3 [YOR202W]

7. histidinol-phosphate transaminase (r_0538)
   3-(imidazol-4-yl)-2-oxopropyl dihydrogen phosphate + L-glutamate -> 2-oxoglutarate + L-histidinol phosphate  (cytoplasm)
   Genes: HIS5 [YIL116W]

8. histidinol-phosphatase (r_0537)
   H2O + L-histidinol phosphate -> L-histidinol + phosphate  (cytoplasm)
   Genes: HIS2 [YFR025C]

9. histidinol dehydrogenase (r_0536)
   H2O + L-histidinol + 2 NAD -> 3 H+ + L-histidine + 2 NADH  (cytoplasm)
   Genes: HIS4 [YCL030C]

10. hnRNP arginine N-methyltransferase (r_0541)
   L-histidine + S-adenosyl-L-methionine -> H+ + N(pros)-methyl-L-histidine + S-adenosyl-L-homocysteine  (cytoplasm)
   Genes: HMT1 [YBR034C]
   Note: MetaNetX ID curated (PR #220)

11. raffinose invertase (r_4042)
   H2O + raffinose -> D-fructose + melibiose  (cytoplasm)
   Note: model.S(612,2007) curated (PR #222)